Pyrimidine synthesis in Streptococcus agalactiae CCUG 44050
Subsystem of AGORA2 Streptococcus agalactiae CCUG 44050, a genome-scale metabolic model of Streptococcus agalactiae CCUG 44050, version 2.01. It holds 23 reactions and 26 genes.

reaction | equation | compartment | EC | gene rule | PMID
CBPS: Carbamoyl-Phosphate Synthase (Glutamine-Hydrolysing) | 2 ATP + L-glutamine + H2O + Bicarbonate → 2 ADP + Carbamoyl phosphate + L-glutamate + 2 H+ + phosphate | cytosol | 6.3.5.5 | SAG0068_RS113635 and (SAG0068_RS120295 or SAG0068_RS113630) | -
ASPCT: aspartate carbamoyltransferase | L-aspartate + Carbamoyl phosphate → N-Carbamoyl-L-aspartate + H+ + phosphate | cytosol | 2.1.3.2 | QOR44_RS05235 [WP_001016471.1] or SAG0068_RS113625 | -
DHORTS: Dihydroorotase | (S)-dihydroorotate + H2O ⇌ N-Carbamoyl-L-aspartate + H+ | cytosol | 3.5.2.3 | QOR44_RS05240 [WP_000275472.1] or SAG0068_RS113620 | -
CTPS2: CTP Synthase (Glutamine) | ATP + L-glutamine + H2O + UTP → ADP + CTP + L-glutamate + 2 H+ + phosphate | cytosol | 6.3.4.2 | SAG0068_RS119245 or (WP_000514047.1 or SAG0068_RS119695) | -
DHORD2: dihydoorotic acid dehydrogenase (quinone8) | (S)-dihydroorotate + Ubiquinone-8 → Orotate + Ubiquinol-8 | cytosol | 1.3.5.2 | SAG0068_RS117860 and unknown gene | -
OROTPT: Orotidine-5-phosphate pyrophosphate phosphoribosyltransferase | Orotate + 5-Phospho-alpha-D-ribose 1-diphosphate → Orotidine 5-phosphate + Diphosphate | cytosol | 2.4.2.10 | (pyrE [WP_000362324.1] or SAG0068_RS113615) or (SAG0068_RS115990 or WP_000220676.1) | -
OMPDC: Orotidine-5-Phosphate Decarboxylase | H+ + Orotidine 5-phosphate → CO2 + UMP | cytosol | 4.1.1.23 | SAG0068_RS113610 or WP_000890168.1 | -
DHORD5: dihydroorotic acid (menaquinone-8) | (S)-dihydroorotate + Menaquinone 8 → Menaquinol 8 + Orotate | cytosol | 1.3.5.2 | SAG0068_RS117860 and unknown gene | -
URIK1: Uridine Kinase (ATP:Uridine) | ATP + Uridine → ADP + H+ + UMP | cytosol | 2.7.1.213, 2.7.1.48 | SAG0068_RS114650 or udk [WP_001227823.1] | -
URIK10: cytidine kinase (dCTP:Cytidine) | Cytidine + dCTP → CMP + dCDP + H+ | cytosol | 2.7.1.48 | SAG0068_RS114650 | -
URIK11: cytidine kinase (dUTP:Cytidine) | Cytidine + dUTP → CMP + dUDP + H+ | cytosol | 2.7.1.48 | SAG0068_RS114650 | -
URIK12: cytidine kinase (dATP:Cytidine) | Cytidine + dATP → CMP + dADP + H+ | cytosol | 2.7.1.48 | SAG0068_RS114650 | -
URIK13: cytidine kinase (dGTP:Cytidine) | Cytidine + dGTP → CMP + dGDP + H+ | cytosol | 2.7.1.48 | SAG0068_RS114650 | -
URIK14: cytidine kinase (dTTP:Cytidine) | Cytidine + dTTP → CMP + dTDP + H+ | cytosol | 2.7.1.48 | SAG0068_RS114650 | -
URIK2: uridine kinase (GTP:Uridine) | GTP + Uridine → GDP + H+ + UMP | cytosol | 2.7.1.48 | SAG0068_RS114650 or udk [WP_001227823.1] | -
URIK3: uridine kinase (ITP:Uridine) | ITP(3-) + Uridine → H+ + IDP(3-) + UMP | cytosol | 2.7.1.48 | SAG0068_RS114650 or udk [WP_001227823.1] | -
URIK4: uridine kinase (UTP:Uridine) | Uridine + UTP → H+ + UDP + UMP | cytosol | 2.7.1.48 | SAG0068_RS114650 | -
URIK5: uridine kinase (dCTP:Uridine) | dCTP + Uridine → dCDP + H+ + UMP | cytosol | 2.7.1.48 | SAG0068_RS114650 | -
URIK6: uridine kinase (dUTP:Uridine) | dUTP + Uridine → dUDP + H+ + UMP | cytosol | 2.7.1.48 | SAG0068_RS114650 | -
URIK7: uridine kinase (dATP:Uridine) | dATP + Uridine → dADP + H+ + UMP | cytosol | 2.7.1.48 | SAG0068_RS114650 | -
URIK8: uridine kinase (dGTP:Uridine) | dGTP + Uridine → dGDP + H+ + UMP | cytosol | 2.7.1.48 | SAG0068_RS114650 | -
URIK9: uridine kinase (dTTP:Uridine) | dTTP + Uridine → dTDP + H+ + UMP | cytosol | 2.7.1.48 | SAG0068_RS114650 | -
YUMPS: yUMP synthetase | alpha-D-Ribose 5-phosphate + uracil ⇌ H2O + Pseudouridine 5-phosphate | cytosol | 4.2.1.70 | (SAG0068_RS120875 and SAG0068_RS119210) or (unknown gene and SAG0068_RS120305 and unknown gene and (SAG0068_RS112410 or WP_001222207.1) and (SAG0068_RS116120 or SAG0068_RS114530) and unknown gene) | -